Pyruvate metabolism in Mesorhizobium ciceri ca181
Subsystem of EMBL GEMs Mesorhizobium ciceri ca181, a genome-scale metabolic model of Mesorhizobium ciceri ca181. It holds 8 reactions and 9 genes.
The model file names no subsystems; reactions are grouped by the subsystem or pathway that their identifiers have in BiGG, VMH, KEGG or MetaCyc, so a group may be only a fragment of its pathway.

reaction | equation | compartment | EC | gene rule | PMID
Acetate kinase | Acetate + ATP ⇌ Acetyl phosphate + ADP | cytosol | 2.7.2.15 | WP_029350521.1 | -
Acetyl-CoA synthetase | Acetate + ATP + Coenzyme A → Acetyl-CoA + AMP + Diphosphate | cytosol | 6.2.1.1 | WP_029349072.1 | -
Aldose reductase (acetol) | Acetol + H+ + Nicotinamide adenine dinucleotide phosphate - reduced → (S)-Propane-1,2-diol + Nicotinamide adenine dinucleotide phosphate | cytosol | - | - | -
Lactate racemase | L-Lactate ⇌ D-Lactate | cytosol | 5.1.2.1 | - | -
D-Lactaldehyde NAD+ oxidoreductase (glutathione-formylating) | Reduced glutathione + D-Lactaldehyde + Nicotinamide adenine dinucleotide ⇌ H+ + (R)-S-Lactoylglutathione + Nicotinamide adenine dinucleotide - reduced | cytosol | - | WP_029350735.1 or WP_029353052.1 | -
Oxaloacetate decarboxylase | H+ + Oxaloacetate → CO2 + Pyruvate | cytosol | 4.1.1.3 | WP_029349684.1 | -
Alcohol dehydrogenase  reverse rxn  acetaldehyde   ethanol | Acetaldehyde + H+ + Nicotinamide adenine dinucleotide - reduced → Ethanol + Nicotinamide adenine dinucleotide | cytosol | 1.1.1.71 | WP_029349590.1 or WP_029350578.1 or WP_029353327.1 | -
Alcohol dehydrogenase (ethanol) | Ethanol + Nicotinamide adenine dinucleotide ⇌ Acetaldehyde + H+ + Nicotinamide adenine dinucleotide - reduced | cytosol | 1.1.1.71 | WP_029349590.1 or WP_029350439.1 or WP_029350578.1 or WP_029353052.1 or WP_029353327.1 | -

Genes: WP_029350521.1, WP_029349072.1, WP_029349590.1, WP_029350578.1, WP_029353327.1, WP_029350439.1, WP_029353052.1, WP_029350735.1, WP_029349684.1